Organism: Rattus norvegicus
Category: Metabolic
Propagated by homology from PW023849

## Description
A triglyceride (TG, triacylglycerol, TAG, or triacylglyceride) is an ester derived from glycerol and three fatty acids. Triglycerides are the main constituents of body fat in humans and other animals, as well as vegetable fat. They are also present in the blood to enable the bidirectional transference of adipose fat and blood glucose from the liver, and are a major component of human skin oils. (Wikipedia) De novo biosynthesis of triglycerides is also known as the phosphatidic acid pathway, and it is mainly associated with the liver and adipose tissue. All membrane-localized enzymes are coloured dark green in the image. First, dihydroxyacetone phosphate (or glycerone phosphate) from glycolysis is used by the cytosolic enzyme glycerol-3-phosphate dehydrogenase [NAD(+)] to synthesize sn-glycerol 3-phosphate. Second, the mitochondrial outer membrane enzyme glycerol-3-phosphate acyltransferase esterifies an acyl-group to the sn-1 position of sn-glycerol 3-phosphate to form 1-acyl-sn-glycerol 3-phosphate (lysophosphatidic acid or LPA). The next three steps are localized to the endoplasmic reticulum membrane. The enzyme 1-acyl-sn-glycerol-3-phosphate acyltransferase converts LPA into phosphatidic acid (1,2-diacyl-sn-glycerol 3-phosphate) by esterifying an acyl-group to the sn-2 position of the glycerol backbone. Next, magnesium-dependent phosphatidate phosphatase catalyzes the conversion of phosphatidic acid into diacylglycerol. Last, the enzyme diacylglycerol O-acyltransferase synthesizes triacylglycerol from diacylglycerol and a fatty acyl-CoA.

## Proteins
Glycerol-3-phosphate dehydrogenase [NAD(+)], cytoplasmic (Gpd1, Q5I0F4)

## Metabolites
Clupanodonoyl-CoA; Coenzyme A; DG(20:1(11Z)/22:5(7Z,10Z,13Z,16Z,19Z)/0:0); Dihydroxyacetone phosphate; Eicosatetraenoyl-CoA; Glycerol 3-phosphate; Gondoyl-CoA; Hydrogen Ion; LysoPA(20:1(11Z)/0:0); NAD; NADH; PA(20:1(11Z)/22:5(7Z,10Z,13Z,16Z,19Z)); Phosphate; TG(20:1(11Z)/22:5(7Z,10Z,13Z,16Z,19Z)/20:4(8Z,11Z,14Z,17Z)); Water

## Reactions among these elements
1. Dihydroxyacetone phosphate + NADH => Glycerol 3-phosphate + NAD; enzyme: Glycerol-3-phosphate dehydrogenase [NAD(+)], cytoplasmic
2. Gondoyl-CoA + Glycerol 3-phosphate => Coenzyme A + LysoPA(20:1(11Z)/0:0); enzyme: Glycerol-3-phosphate acyltransferase (Gpat2)
3. LysoPA(20:1(11Z)/0:0) + Clupanodonoyl-CoA => Coenzyme A + PA(20:1(11Z)/22:5(7Z,10Z,13Z,16Z,19Z)); enzyme: 1-Acyl-sn-glycerol-3-phosphate acyltransferase
4. PA(20:1(11Z)/22:5(7Z,10Z,13Z,16Z,19Z)) + Water => DG(20:1(11Z)/22:5(7Z,10Z,13Z,16Z,19Z)/0:0) + Phosphate; enzyme: Phosphatidate phosphatase
5. DG(20:1(11Z)/22:5(7Z,10Z,13Z,16Z,19Z)/0:0) + Eicosatetraenoyl-CoA => TG(20:1(11Z)/22:5(7Z,10Z,13Z,16Z,19Z)/20:4(8Z,11Z,14Z,17Z)) + Coenzyme A; enzyme: Diacylglycerol O-acyltransferase

Pathway: De Novo Triacylglycerol Biosynthesis TG(20:1(11Z)/22:5(7Z,10Z,13Z,16Z,19Z)/20:4(8Z,11Z,14Z,17Z)) (PW173545)